Pseudomonas_E_iridis_S13_bc10__testmultiplegenomes_RAST_fbamodel_SEED_model (TheMEMOLab/SalmonMicrobialGenomeAtlas_SMGA): Reactions with no subsystem (part 2 of 3)
Organism: an organism or community that the file does not name
346 reactions and 268 genes.

- L-Serine + CDP-1,2-ditetradec-7-enoylglycerol => CMP + 2 H+ + phosphatidylserine ditetradec-7-enoyl in the cytosol_0. Phosphatidylserine syntase (n-C14:1) (EC 2.7.8.8), encoded by Pseudomonas_E_iridis_S13_bc10__testmultiplegenomes.RAST.CDS.1553 or Pseudomonas_E_iridis_S13_bc10__testmultiplegenomes.RAST.CDS.5496.
- 2 H+ + phosphatidylserine ditetradec-7-enoyl => CO2 + phosphatidylethanolamine ditetradec-7-enoyl in the cytosol_0. Phosphatidylserine decarboxylase (n-C14:1) (EC 4.1.1.65), encoded by Pseudomonas_E_iridis_S13_bc10__testmultiplegenomes.RAST.CDS.3954.
- L-Serine + CDP-1,2-dihexadecanoylglycerol => CMP + 2 H+ + phosphatidylserine dihexadecanoyl in the cytosol_0. Phosphatidylserine syntase (n-C16:0) (EC 2.7.8.8), encoded by Pseudomonas_E_iridis_S13_bc10__testmultiplegenomes.RAST.CDS.5496 or Pseudomonas_E_iridis_S13_bc10__testmultiplegenomes.RAST.CDS.1553.
- 2 H+ + phosphatidylserine dihexadecanoyl => CO2 + phosphatidylethanolamine dihexadecanoyl in the cytosol_0. Phosphatidylserine decarboxylase (n-C16:0) (EC 4.1.1.65), encoded by Pseudomonas_E_iridis_S13_bc10__testmultiplegenomes.RAST.CDS.3954.
- Glycerol-3-phosphate + fa12coa => CoA + 1-anteisoheptadecanoyl-sn-glycerol 3-phosphate in the cytosol_0. anteisoheptadecanoyl-glycerol-3-phosphate O-acyltransferase (EC 2.3.1.15), encoded by Pseudomonas_E_iridis_S13_bc10__testmultiplegenomes.RAST.CDS.3355.
- H+ + Glycerol-3-phosphate + Palmitoyl-CoA => CoA + 1-hexadecanoyl-sn-glycerol 3-phosphate in the cytosol_0. glycerol 3 phosphate acyl coa acyltransferase 16 0 (EC 2.3.1.15), encoded by Pseudomonas_E_iridis_S13_bc10__testmultiplegenomes.RAST.CDS.3355.
- Glycerol-3-phosphate + CDP-1,2-dianteisoheptadecanoylglycerol <=> CMP + Dianteisoheptadecanoylphosphatidylglycerophosphate in the cytosol_0. anteisoheptadecanoyl-CDPdiacylglycerol:sn-glycerol-3-phosphate 3-phosphatidyltransferase (EC 2.7.8.5), encoded by Pseudomonas_E_iridis_S13_bc10__testmultiplegenomes.RAST.CDS.1293.
- H2O + Dianteisoheptadecanoylphosphatidylglycerophosphate => Phosphate + H+ + Dianteisoheptadecanoylphosphatidylglycerol in the cytosol_0. anteisoheptadecanoyl-Phosphatidylglycerophosphate phosphohydrolase (EC 3.1.3.27), encoded by Pseudomonas_E_iridis_S13_bc10__testmultiplegenomes.RAST.CDS.5247.
- Glycerol-3-phosphate + CDP-1,2-diisoheptadecanoylglycerol <=> CMP + Diisoheptadecanoylphosphatidylglycerophosphate in the cytosol_0. isoheptadecanoyl-CDPdiacylglycerol:sn-glycerol-3-phosphate 3-phosphatidyltransferase (EC 2.7.8.5), encoded by Pseudomonas_E_iridis_S13_bc10__testmultiplegenomes.RAST.CDS.1293.
- H2O + Diisoheptadecanoylphosphatidylglycerophosphate => Phosphate + H+ + Diisoheptadecanoylphosphatidylglycerol in the cytosol_0. isoheptadecanoyl-Phosphatidylglycerophosphate phosphohydrolase (EC 3.1.3.27), encoded by Pseudomonas_E_iridis_S13_bc10__testmultiplegenomes.RAST.CDS.5247.
- H2O + 1-hexadec-9-enoyl-sn-glycerol 3-phosphate <=> 2 H+ + Glycerol-3-phosphate + hexadecenoate in the cytosol_0. Lysophospholipase L1 (2-acylglycerophosphotidate, n-C16:1) (periplasm) (EC 3.1.1.5), encoded by Pseudomonas_E_iridis_S13_bc10__testmultiplegenomes.RAST.CDS.4840 or Pseudomonas_E_iridis_S13_bc10__testmultiplegenomes.RAST.CDS.137.
- Glycerol-3-phosphate + CDP-1,2-diisotetradecanoylglycerol <=> CMP + Diisotetradecanoylphosphatidylglycerophosphate in the cytosol_0. isotetradecanoyl-CDPdiacylglycerol:sn-glycerol-3-phosphate 3-phosphatidyltransferase (EC 2.7.8.5), encoded by Pseudomonas_E_iridis_S13_bc10__testmultiplegenomes.RAST.CDS.1293.
- H2O + Diisotetradecanoylphosphatidylglycerophosphate => Phosphate + H+ + Diisotetradecanoylphosphatidylglycerol in the cytosol_0. isotetradecanoyl-Phosphatidylglycerophosphate phosphohydrolase (EC 3.1.3.27), encoded by Pseudomonas_E_iridis_S13_bc10__testmultiplegenomes.RAST.CDS.5247.
- Glycerol-3-phosphate + CDP-1,2-didodecanoylglycerol <=> CMP + Phosphatidylglycerophosphate didodecanoyl in the cytosol_0. Phosphatidylglycerol synthase (n-C12:0) (EC 2.7.8.5), encoded by Pseudomonas_E_iridis_S13_bc10__testmultiplegenomes.RAST.CDS.1293.
- H2O + Phosphatidylglycerophosphate didodecanoyl => Phosphate + H+ + Phosphatidylglycerol didodecanoyl in the cytosol_0. phosphatidylglycerol phosphate phosphatase (n-C14:0) (EC 3.1.3.27), encoded by Pseudomonas_E_iridis_S13_bc10__testmultiplegenomes.RAST.CDS.5247.
- Glycerol-3-phosphate + CDP-1,2-dihexadec-9-enoylglycerol <=> CMP + Phosphatidylglycerophosphate dihexadec-9-enoyl in the cytosol_0. Phosphatidylglycerol synthase (n-C16:1) (EC 2.7.8.5), encoded by Pseudomonas_E_iridis_S13_bc10__testmultiplegenomes.RAST.CDS.1293.
- H2O + Phosphatidylglycerophosphate dihexadec-9-enoyl => Phosphate + H+ + Phosphatidylglycerol dihexadec-9-enoyl in the cytosol_0. phosphatidylglycerol phosphate phosphatase (n-C16:1) (EC 3.1.3.27), encoded by Pseudomonas_E_iridis_S13_bc10__testmultiplegenomes.RAST.CDS.5247.
- H2O + 1-Acyl-sn-glycero-3-phosphoglycerol hexadec-9-enoyl <=> H+ + Glycerophosphoglycerol + hexadecenoate in the cytosol_0. Lysophospholipase L1 (2-acylglycerophosphoglycerol, n-C16:1) (periplasm) (EC 3.1.1.5), encoded by Pseudomonas_E_iridis_S13_bc10__testmultiplegenomes.RAST.CDS.137 or Pseudomonas_E_iridis_S13_bc10__testmultiplegenomes.RAST.CDS.4840.
- H2O + Glycerophosphoglycerol => H+ + Glycerol-3-phosphate + Glycerol in the cytosol_0. Glycerophosphodiester phosphodiesterase (Glycerophosphoglycerol) (EC 3.1.4.46), encoded by Pseudomonas_E_iridis_S13_bc10__testmultiplegenomes.RAST.CDS.636.
- H2O + 2-Acyl-sn-glycero-3-phosphoglycerol dodecanoyl <=> H+ + ddca + Glycerophosphoglycerol in the cytosol_0. Lysophospholipase L2 (2-acylglycerophosphoglycerol, n-C12:0) (EC 3.1.1.5), encoded by Pseudomonas_E_iridis_S13_bc10__testmultiplegenomes.RAST.CDS.137 or Pseudomonas_E_iridis_S13_bc10__testmultiplegenomes.RAST.CDS.4840.
- H2O + 1-Acyl-sn-glycero-3-phosphoethanolamine dodecanoyl <=> H+ + Glycerophosphoethanolamine + ddca in the cytosol_0. Lysophospholipase L1 (2-acylglycerophosphoethanolamine, n-C12:0) (periplasm) (EC 3.1.1.5), encoded by Pseudomonas_E_iridis_S13_bc10__testmultiplegenomes.RAST.CDS.4840 or Pseudomonas_E_iridis_S13_bc10__testmultiplegenomes.RAST.CDS.137.
- H2O + 2-Acyl-sn-glycero-3-phosphoethanolamine octadec-11-enoyl <=> H+ + Glycerophosphoethanolamine + octadecenoate in the cytosol_0. Lysophospholipase L2 (2-acylglycerophosphoethanolamine, n-C18:1) (EC 3.1.1.5), encoded by Pseudomonas_E_iridis_S13_bc10__testmultiplegenomes.RAST.CDS.137 or Pseudomonas_E_iridis_S13_bc10__testmultiplegenomes.RAST.CDS.4840.
- H2O + 2-Acyl-sn-glycero-3-phosphoethanolamine (n-C18:0) <=> H+ + Glycerophosphoethanolamine + ocdca in the cytosol_0. Lysophospholipase L2 (2-acylglycerophosphoethanolamine, n-C18:0) (EC 3.1.1.5), encoded by Pseudomonas_E_iridis_S13_bc10__testmultiplegenomes.RAST.CDS.4840 or Pseudomonas_E_iridis_S13_bc10__testmultiplegenomes.RAST.CDS.137.
- H2O + 1-Acyl-sn-glycero-3-phosphoethanolamine tetradecanoyl <=> H+ + Glycerophosphoethanolamine + Myristic acid in the cytosol_0. Lysophospholipase L1 (2-acylglycerophosphoethanolamine, n-C14:0) (periplasm) (EC 3.1.1.5), encoded by Pseudomonas_E_iridis_S13_bc10__testmultiplegenomes.RAST.CDS.4840 or Pseudomonas_E_iridis_S13_bc10__testmultiplegenomes.RAST.CDS.137.
- H2O + 1-Acyl-sn-glycero-3-phosphoethanolamine hexadecanoyl <=> H+ + Palmitate + Glycerophosphoethanolamine in the cytosol_0. Lysophospholipase L1 (2-acylglycerophosphoethanolamine, n-C16:0) (periplasm) (EC 3.1.1.5), encoded by Pseudomonas_E_iridis_S13_bc10__testmultiplegenomes.RAST.CDS.4840 or Pseudomonas_E_iridis_S13_bc10__testmultiplegenomes.RAST.CDS.137.
- H2O + 1-Acyl-sn-glycero-3-phosphoglycerol hexadecanoyl <=> H+ + Palmitate + Glycerophosphoglycerol in the cytosol_0. Lysophospholipase L1 (2-acylglycerophosphoglycerol, n-C16:0) (periplasm) (EC 3.1.1.5), encoded by Pseudomonas_E_iridis_S13_bc10__testmultiplegenomes.RAST.CDS.4840 or Pseudomonas_E_iridis_S13_bc10__testmultiplegenomes.RAST.CDS.137.
- H2O + 1-Acyl-sn-glycero-3-phosphoglycerol octadecanoyl <=> H+ + ocdca + Glycerophosphoglycerol in the cytosol_0. Lysophospholipase L1 (2-acylglycerophosphoglycerol, n-C18:0) (periplasm) (EC 3.1.1.5), encoded by Pseudomonas_E_iridis_S13_bc10__testmultiplegenomes.RAST.CDS.137 or Pseudomonas_E_iridis_S13_bc10__testmultiplegenomes.RAST.CDS.4840.
- ATP + ocdca + 2-Acyl-sn-glycero-3-phosphoethanolamine (n-C18:0) => PPi + AMP + H+ + phosphatidylethanolamine dioctadecanoyl in the cytosol_0. 2-acyl-glycerophospho-ethanolamine acyltransferase (n-C18:0) (EC 2.3.1.40), encoded by Pseudomonas_E_iridis_S13_bc10__testmultiplegenomes.RAST.CDS.2781.
- ATP + ocdca + 2-Acyl-sn-glycero-3-phosphoglycerol octadecanoyl => PPi + AMP + H+ + Phosphatidylglycerol dioctadecanoyl in the cytosol_0. 2-acyl-glycerophospho-glycerol acyltransferase (n-C18:0) (EC 2.3.1.40), encoded by Pseudomonas_E_iridis_S13_bc10__testmultiplegenomes.RAST.CDS.2781.
- H2O + 2-Acyl-sn-glycero-3-phosphoglycerol octadecanoyl <=> H+ + ocdca + Glycerophosphoglycerol in the cytosol_0. Lysophospholipase L2 (2-acylglycerophosphoglycerol, n-C18:0) (EC 3.1.1.5), encoded by Pseudomonas_E_iridis_S13_bc10__testmultiplegenomes.RAST.CDS.137 or Pseudomonas_E_iridis_S13_bc10__testmultiplegenomes.RAST.CDS.4840.
- 2-octadecanoyl-sn-glycerol 3-phosphate + H+ + ocdca => H2O + 1,2-dioctadecanoyl-sn-glycerol 3-phosphate in the cytosol_0. Phospholipase A1 (phosphatidate, n-C18:0) (periplasm) (EC 3.1.1.32), encoded by unknown gene.
- CTP + 1,2-dioctadecanoyl-sn-glycerol 3-phosphate => PPi + H+ + CDP-1,2-dioctadecanoylglycerol in the cytosol_0. CDP-diacylglycerol synthetase (n-C18:0) (EC 2.7.7.41), encoded by Pseudomonas_E_iridis_S13_bc10__testmultiplegenomes.RAST.CDS.3332.
- H2O + 1-Acyl-sn-glycero-3-phosphoglycerol tetradec-7-enoyl <=> H+ + Glycerophosphoglycerol + tetradecenoate in the cytosol_0. Lysophospholipase L1 (2-acylglycerophosphoglycerol, n-C14:1) (periplasm) (EC 3.1.1.5), encoded by Pseudomonas_E_iridis_S13_bc10__testmultiplegenomes.RAST.CDS.4840 or Pseudomonas_E_iridis_S13_bc10__testmultiplegenomes.RAST.CDS.137.
- H2O + 2-Acyl-sn-glycero-3-phosphoglycerol tetradecanoyl <=> H+ + Glycerophosphoglycerol + Myristic acid in the cytosol_0. Lysophospholipase L2 (2-acylglycerophosphoglycerol, n-C14:0) (EC 3.1.1.5), encoded by Pseudomonas_E_iridis_S13_bc10__testmultiplegenomes.RAST.CDS.137 or Pseudomonas_E_iridis_S13_bc10__testmultiplegenomes.RAST.CDS.4840.
- H2O + 2-Acyl-sn-glycero-3-phosphoglycerol octadec-11-enoyl <=> H+ + Glycerophosphoglycerol + octadecenoate in the cytosol_0. Lysophospholipase L2 (2-acylglycerophosphoglycerol, n-C18:1) (EC 3.1.1.5), encoded by Pseudomonas_E_iridis_S13_bc10__testmultiplegenomes.RAST.CDS.137 or Pseudomonas_E_iridis_S13_bc10__testmultiplegenomes.RAST.CDS.4840.
- H2O + 1-Acyl-sn-glycero-3-phosphoglycerol dodecanoyl <=> H+ + ddca + Glycerophosphoglycerol in the cytosol_0. Lysophospholipase L1 (2-acylglycerophosphoglycerol, n-C12:0) (periplasm) (EC 3.1.1.5), encoded by Pseudomonas_E_iridis_S13_bc10__testmultiplegenomes.RAST.CDS.137 or Pseudomonas_E_iridis_S13_bc10__testmultiplegenomes.RAST.CDS.4840.
- H2O + 1-Acyl-sn-glycero-3-phosphoglycerol tetradecanoyl <=> H+ + Glycerophosphoglycerol + Myristic acid in the cytosol_0. Lysophospholipase L1 (2-acylglycerophosphoglycerol, n-C14:0) (periplasm) (EC 3.1.1.5), encoded by Pseudomonas_E_iridis_S13_bc10__testmultiplegenomes.RAST.CDS.4840 or Pseudomonas_E_iridis_S13_bc10__testmultiplegenomes.RAST.CDS.137.
- H2O + 1-Acyl-sn-glycero-3-phosphoglycerol octadec-11-enoyl <=> H+ + Glycerophosphoglycerol + octadecenoate in the cytosol_0. Lysophospholipase L1 (2-acylglycerophosphoglycerol, n-C18:1) (periplasm) (EC 3.1.1.5), encoded by Pseudomonas_E_iridis_S13_bc10__testmultiplegenomes.RAST.CDS.4840 or Pseudomonas_E_iridis_S13_bc10__testmultiplegenomes.RAST.CDS.137.
- H2O + 2-Acyl-sn-glycero-3-phosphoglycerol hexadec-9-enoyl <=> H+ + Glycerophosphoglycerol + hexadecenoate in the cytosol_0. Lysophospholipase L2 (2-acylglycerophosphoglycerol, n-C16:1) (EC 3.1.1.5), encoded by Pseudomonas_E_iridis_S13_bc10__testmultiplegenomes.RAST.CDS.4840 or Pseudomonas_E_iridis_S13_bc10__testmultiplegenomes.RAST.CDS.137.
- ATP + hexadecenoate + 2-Acyl-sn-glycero-3-phosphoglycerol hexadec-9-enoyl => PPi + AMP + H+ + Phosphatidylglycerol dihexadec-9-enoyl in the cytosol_0. 2-acyl-glycerophospho-glycerol acyltransferase (n-C16:1) (EC 2.3.1.40), encoded by Pseudomonas_E_iridis_S13_bc10__testmultiplegenomes.RAST.CDS.2781.
- ATP + CoA + hexadecenoate => PPi + AMP + Hexadecenoyl-CoA in the cytosol_0. fatty-acid--CoA ligase (hexadecenoate), peroxisomal, encoded by Pseudomonas_E_iridis_S13_bc10__testmultiplegenomes.RAST.CDS.1607 or Pseudomonas_E_iridis_S13_bc10__testmultiplegenomes.RAST.CDS.1036 or Pseudomonas_E_iridis_S13_bc10__testmultiplegenomes.RAST.CDS.139 or Pseudomonas_E_iridis_S13_bc10__testmultiplegenomes.RAST.CDS.281 or Pseudomonas_E_iridis_S13_bc10__testmultiplegenomes.RAST.CDS.138.
- H2O + 2-Acyl-sn-glycero-3-phosphoethanolamine hexadec-9-enoyl <=> H+ + Glycerophosphoethanolamine + hexadecenoate in the cytosol_0. Lysophospholipase L2 (2-acylglycerophosphoethanolamine, n-C16:1) (EC 3.1.1.5), encoded by Pseudomonas_E_iridis_S13_bc10__testmultiplegenomes.RAST.CDS.4840 or Pseudomonas_E_iridis_S13_bc10__testmultiplegenomes.RAST.CDS.137.
- H2O + 1-Acyl-sn-glycero-3-phosphoethanolamine tetradec-7-enoyl <=> H+ + Glycerophosphoethanolamine + tetradecenoate in the cytosol_0. Lysophospholipase L1 (2-acylglycerophosphoethanolamine, n-C14:1) (periplasm) (EC 3.1.1.5), encoded by Pseudomonas_E_iridis_S13_bc10__testmultiplegenomes.RAST.CDS.137 or Pseudomonas_E_iridis_S13_bc10__testmultiplegenomes.RAST.CDS.4840.
- ATP + tetradecenoate + 2-Acyl-sn-glycero-3-phosphoethanolamine tetradec-7-enoyl => PPi + AMP + H+ + phosphatidylethanolamine ditetradec-7-enoyl in the cytosol_0. 2-acyl-glycerophospho-ethanolamine acyltransferase (n-C14:1) (EC 2.3.1.40), encoded by Pseudomonas_E_iridis_S13_bc10__testmultiplegenomes.RAST.CDS.2781.
- ATP + octadecenoate + 2-Acyl-sn-glycero-3-phosphoglycerol octadec-11-enoyl => PPi + AMP + H+ + Phosphatidylglycerol dioctadec-11-enoyl in the cytosol_0. 2-acyl-glycerophospho-glycerol acyltransferase (n-C18:1) (EC 2.3.1.40), encoded by Pseudomonas_E_iridis_S13_bc10__testmultiplegenomes.RAST.CDS.2781.
- ATP + octadecenoate + 2-Acyl-sn-glycero-3-phosphoethanolamine octadec-11-enoyl => PPi + AMP + H+ + phosphatidylethanolamine dioctadec-11-enoyl in the cytosol_0. 2-acyl-glycerophospho-ethanolamine acyltransferase (n-C18:1) (EC 2.3.1.40), encoded by Pseudomonas_E_iridis_S13_bc10__testmultiplegenomes.RAST.CDS.2781.
- ATP + CoA + octadecenoate => PPi + AMP + Octadecenoyl-CoA in the cytosol_0. fatty-acid--CoA ligase (octadecenoate), encoded by Pseudomonas_E_iridis_S13_bc10__testmultiplegenomes.RAST.CDS.139 or Pseudomonas_E_iridis_S13_bc10__testmultiplegenomes.RAST.CDS.281 or Pseudomonas_E_iridis_S13_bc10__testmultiplegenomes.RAST.CDS.1607 or Pseudomonas_E_iridis_S13_bc10__testmultiplegenomes.RAST.CDS.1036 or Pseudomonas_E_iridis_S13_bc10__testmultiplegenomes.RAST.CDS.138.
- => DNA replication in the cytosol_0. DNA replication, encoded by (Pseudomonas_E_iridis_S13_bc10__testmultiplegenomes.RAST.CDS.2025 or Pseudomonas_E_iridis_S13_bc10__testmultiplegenomes.RAST.CDS.1647) or (Pseudomonas_E_iridis_S13_bc10__testmultiplegenomes.RAST.CDS.2969 and Pseudomonas_E_iridis_S13_bc10__testmultiplegenomes.RAST.CDS.2968 and (Pseudomonas_E_iridis_S13_bc10__testmultiplegenomes.RAST.CDS.5828 or Pseudomonas_E_iridis_S13_bc10__testmultiplegenomes.RAST.CDS.3320 or Pseudomonas_E_iridis_S13_bc10__testmultiplegenomes.RAST.CDS.3321 or Pseudomonas_E_iridis_S13_bc10__testmultiplegenomes.RAST.CDS.1361) and (Pseudomonas_E_iridis_S13_bc10__testmultiplegenomes.RAST.CDS.415 or Pseudomonas_E_iridis_S13_bc10__testmultiplegenomes.RAST.CDS.416) and Pseudomonas_E_iridis_S13_bc10__testmultiplegenomes.RAST.CDS.4447 and Pseudomonas_E_iridis_S13_bc10__testmultiplegenomes.RAST.CDS.2626 and Pseudomonas_E_iridis_S13_bc10__testmultiplegenomes.RAST.CDS.4446 and (Pseudomonas_E_iridis_S13_bc10__testmultiplegenomes.RAST.CDS.4444 or Pseudomonas_E_iridis_S13_bc10__testmultiplegenomes.RAST.CDS.4443) and Pseudomonas_E_iridis_S13_bc10__testmultiplegenomes.RAST.CDS.5209 and Pseudomonas_E_iridis_S13_bc10__testmultiplegenomes.RAST.CDS.2620 and (Pseudomonas_E_iridis_S13_bc10__testmultiplegenomes.RAST.CDS.619 or Pseudomonas_E_iridis_S13_bc10__testmultiplegenomes.RAST.CDS.620) and Pseudomonas_E_iridis_S13_bc10__testmultiplegenomes.RAST.CDS.4077 and Pseudomonas_E_iridis_S13_bc10__testmultiplegenomes.RAST.CDS.339 and Pseudomonas_E_iridis_S13_bc10__testmultiplegenomes.RAST.CDS.5304) or Pseudomonas_E_iridis_S13_bc10__testmultiplegenomes.RAST.CDS.751 or Pseudomonas_E_iridis_S13_bc10__testmultiplegenomes.RAST.CDS.3454 or Pseudomonas_E_iridis_S13_bc10__testmultiplegenomes.RAST.CDS.5107.
- H2O + gly-asp-L <=> Glycine + L-Aspartate in the cytosol_0. aminopeptidase (EC 3.4.13.18), encoded by (Pseudomonas_E_iridis_S13_bc10__testmultiplegenomes.RAST.CDS.1126 or Pseudomonas_E_iridis_S13_bc10__testmultiplegenomes.RAST.CDS.3339) or Pseudomonas_E_iridis_S13_bc10__testmultiplegenomes.RAST.CDS.2012 or Pseudomonas_E_iridis_S13_bc10__testmultiplegenomes.RAST.CDS.3453.
- H2O + Gly-Phe <=> Glycine + L-Phenylalanine in the cytosol_0. Gly-Phe aminopeptidase (EC 3.4.11.2), encoded by (Pseudomonas_E_iridis_S13_bc10__testmultiplegenomes.RAST.CDS.1126 or Pseudomonas_E_iridis_S13_bc10__testmultiplegenomes.RAST.CDS.3339) or Pseudomonas_E_iridis_S13_bc10__testmultiplegenomes.RAST.CDS.2012 or Pseudomonas_E_iridis_S13_bc10__testmultiplegenomes.RAST.CDS.3453.
- H2O + L-alanylglycine <=> Glycine + L-Alanine in the cytosol_0. aminopeptidase (EC 3.4.13.18), encoded by (Pseudomonas_E_iridis_S13_bc10__testmultiplegenomes.RAST.CDS.3339 or Pseudomonas_E_iridis_S13_bc10__testmultiplegenomes.RAST.CDS.1126) or Pseudomonas_E_iridis_S13_bc10__testmultiplegenomes.RAST.CDS.2012 or Pseudomonas_E_iridis_S13_bc10__testmultiplegenomes.RAST.CDS.3453.
- H2O + Gly-Tyr <=> Glycine + L-Tyrosine in the cytosol_0. Gly-Try aminopeptidase (EC 3.4.11.2), encoded by (Pseudomonas_E_iridis_S13_bc10__testmultiplegenomes.RAST.CDS.3339 or Pseudomonas_E_iridis_S13_bc10__testmultiplegenomes.RAST.CDS.1126) or Pseudomonas_E_iridis_S13_bc10__testmultiplegenomes.RAST.CDS.2012 or Pseudomonas_E_iridis_S13_bc10__testmultiplegenomes.RAST.CDS.3453.
- H2O + Gly-Gln <=> Glycine + L-Glutamine in the cytosol_0. aminopeptidase (EC 3.4.13.18), encoded by (Pseudomonas_E_iridis_S13_bc10__testmultiplegenomes.RAST.CDS.3339 or Pseudomonas_E_iridis_S13_bc10__testmultiplegenomes.RAST.CDS.1126) or Pseudomonas_E_iridis_S13_bc10__testmultiplegenomes.RAST.CDS.2012 or Pseudomonas_E_iridis_S13_bc10__testmultiplegenomes.RAST.CDS.3453.
- H2O + Gly-Cys <=> Glycine + L-Cysteine in the cytosol_0. Gly-Cys aminopeptidase (EC 3.4.11.2), encoded by (Pseudomonas_E_iridis_S13_bc10__testmultiplegenomes.RAST.CDS.1126 or Pseudomonas_E_iridis_S13_bc10__testmultiplegenomes.RAST.CDS.3339) or Pseudomonas_E_iridis_S13_bc10__testmultiplegenomes.RAST.CDS.2012 or Pseudomonas_E_iridis_S13_bc10__testmultiplegenomes.RAST.CDS.3453.
- H2O + gly-glu-L <=> L-Glutamate + Glycine in the cytosol_0. methionyl aminopeptidase, encoded by (Pseudomonas_E_iridis_S13_bc10__testmultiplegenomes.RAST.CDS.1126 or Pseudomonas_E_iridis_S13_bc10__testmultiplegenomes.RAST.CDS.3339) or Pseudomonas_E_iridis_S13_bc10__testmultiplegenomes.RAST.CDS.2012 or Pseudomonas_E_iridis_S13_bc10__testmultiplegenomes.RAST.CDS.3453.
- ATP + L-Glutamate + 10-Formyltetrahydrofolate => ADP + Phosphate + H+ + 10-Formyl-THF-L-glutamate in the cytosol_0. 10-Formyltetrahydrofolate:L-glutamate ligase (ADP-forming) (EC 6.3.2.12, 6.3.2.17), encoded by Pseudomonas_E_iridis_S13_bc10__testmultiplegenomes.RAST.CDS.2519 and Pseudomonas_E_iridis_S13_bc10__testmultiplegenomes.RAST.CDS.2519.
- H2O + ala-L-glu-L <=> L-Glutamate + L-Alanine in the cytosol_0. methionyl aminopeptidase, encoded by (Pseudomonas_E_iridis_S13_bc10__testmultiplegenomes.RAST.CDS.3339 or Pseudomonas_E_iridis_S13_bc10__testmultiplegenomes.RAST.CDS.1126) or Pseudomonas_E_iridis_S13_bc10__testmultiplegenomes.RAST.CDS.2012 or Pseudomonas_E_iridis_S13_bc10__testmultiplegenomes.RAST.CDS.3453.
- L-Glutamate + H+ + L-3-Cyanoalanine => H2O + CO2 + gamma-Glutamyl-3-aminopropiononitrile in the cytosol_0. gamma glutamyltranspeptidase family protein (EC 2.3.2.2), encoded by Pseudomonas_E_iridis_S13_bc10__testmultiplegenomes.RAST.CDS.924 or Pseudomonas_E_iridis_S13_bc10__testmultiplegenomes.RAST.CDS.5515.
- H2O + ala-L-Thr-L <=> L-Alanine + L-Threonine in the cytosol_0. methionyl aminopeptidase, encoded by (Pseudomonas_E_iridis_S13_bc10__testmultiplegenomes.RAST.CDS.1126 or Pseudomonas_E_iridis_S13_bc10__testmultiplegenomes.RAST.CDS.3339) or Pseudomonas_E_iridis_S13_bc10__testmultiplegenomes.RAST.CDS.2012 or Pseudomonas_E_iridis_S13_bc10__testmultiplegenomes.RAST.CDS.3453.
- H2O + Ala-Gln <=> L-Alanine + L-Glutamine in the cytosol_0. aminopeptidase (EC 3.4.13.18), encoded by (Pseudomonas_E_iridis_S13_bc10__testmultiplegenomes.RAST.CDS.1126 or Pseudomonas_E_iridis_S13_bc10__testmultiplegenomes.RAST.CDS.3339) or Pseudomonas_E_iridis_S13_bc10__testmultiplegenomes.RAST.CDS.2012 or Pseudomonas_E_iridis_S13_bc10__testmultiplegenomes.RAST.CDS.3453.
- H2O + ala-L-asp-L <=> L-Alanine + L-Aspartate in the cytosol_0. aminopeptidase (EC 3.4.13.18), encoded by (Pseudomonas_E_iridis_S13_bc10__testmultiplegenomes.RAST.CDS.3339 or Pseudomonas_E_iridis_S13_bc10__testmultiplegenomes.RAST.CDS.1126) or Pseudomonas_E_iridis_S13_bc10__testmultiplegenomes.RAST.CDS.2012 or Pseudomonas_E_iridis_S13_bc10__testmultiplegenomes.RAST.CDS.3453.
- H2O + Ala-His <=> L-Alanine + L-Histidine in the cytosol_0. aminopeptidase (EC 3.4.13.18), encoded by (Pseudomonas_E_iridis_S13_bc10__testmultiplegenomes.RAST.CDS.1126 or Pseudomonas_E_iridis_S13_bc10__testmultiplegenomes.RAST.CDS.3339) or Pseudomonas_E_iridis_S13_bc10__testmultiplegenomes.RAST.CDS.2012 or Pseudomonas_E_iridis_S13_bc10__testmultiplegenomes.RAST.CDS.3453.
- H2O + H+ + met-L-ala-L <=> L-Alanine + L-Methionine in the cytosol_0. methionyl aminopeptidase, encoded by (Pseudomonas_E_iridis_S13_bc10__testmultiplegenomes.RAST.CDS.3339 or Pseudomonas_E_iridis_S13_bc10__testmultiplegenomes.RAST.CDS.1126) or Pseudomonas_E_iridis_S13_bc10__testmultiplegenomes.RAST.CDS.2012 or Pseudomonas_E_iridis_S13_bc10__testmultiplegenomes.RAST.CDS.3453.
- H2O + L-Methionine + trdox <=> trdrd + L-Methionine (R)-S-oxide in the cytosol_0. L methionine thioredoxin disulfide S oxidoreductase L methionine R S oxide forming (EC 1.8.4.14), encoded by Pseudomonas_E_iridis_S13_bc10__testmultiplegenomes.RAST.CDS.512.
- H2S2O3 + O-Acetyl-L-serine + trdrd => Acetate + H+ + Sulfite + L-Cysteine + trdox in the cytosol_0. O3 acetyl L serine thiosulfate 2 amino 2 carboxyethyltransferase reducing L cysteine forming (EC 2.5.1.47, 2.5.1.49), encoded by Pseudomonas_E_iridis_S13_bc10__testmultiplegenomes.RAST.CDS.3041.
- 3-phosphoadenylylsulfate + glutaredoxin (reduced) <=> Adenosine 3-5-bisphosphate + H+ + Sulfite + glutaredoxin (oxidized) in the cytosol_0. phosphoadenylyl-sulfate reductase (glutaredoxin) (EC 1.8.4.8), encoded by Pseudomonas_E_iridis_S13_bc10__testmultiplegenomes.RAST.CDS.4144.
- H2O + Adenosine 3-5-bisphosphate => Phosphate + AMP in the cytosol_0. Adenosine 3 5 bisphosphate 3 phosphohydrolase (EC 3.1.3.7), encoded by Pseudomonas_E_iridis_S13_bc10__testmultiplegenomes.RAST.CDS.4197.
- UDP + glutaredoxin (reduced) <=> H2O + dUDP + glutaredoxin (oxidized) in the cytosol_0. ribonucleoside-diphosphate reductase (UDP) (glutaredoxin), encoded by Pseudomonas_E_iridis_S13_bc10__testmultiplegenomes.RAST.CDS.4144.
- GDP + glutaredoxin (reduced) <=> H2O + dGDP + glutaredoxin (oxidized) in the cytosol_0. ribonucleoside-diphosphate reductase (GDP) (glutaredoxin), encoded by Pseudomonas_E_iridis_S13_bc10__testmultiplegenomes.RAST.CDS.4144.
- H2O + trdox + Peptide-L-methionine <=> trdrd + Peptide-L-methionine (R)-S-oxide in the cytosol_0. peptide-methionine:thioredoxin-disulfide S-oxidoreductase (EC 1.8.4.12), encoded by Pseudomonas_E_iridis_S13_bc10__testmultiplegenomes.RAST.CDS.507.
- APS + trdrd => AMP + H+ + Sulfite + trdox in the cytosol_0. AMP sulfite thioredoxin disulfide oxidoreductaseadenosine 5 phosphosulfate forming (EC 1.8.4.10), encoded by Pseudomonas_E_iridis_S13_bc10__testmultiplegenomes.RAST.CDS.2676.
- H2O2 + trdrd => 2 H2O + trdox in the cytosol_0. hydrogen peroxide reductase (thioredoxin) (EC 1.11.1.-), encoded by Pseudomonas_E_iridis_S13_bc10__testmultiplegenomes.RAST.CDS.3086.
- H2O + Gly-Met <=> Glycine + L-Methionine in the cytosol_0. aminopeptidase (EC 3.4.13.18), encoded by (Pseudomonas_E_iridis_S13_bc10__testmultiplegenomes.RAST.CDS.3339 or Pseudomonas_E_iridis_S13_bc10__testmultiplegenomes.RAST.CDS.1126) or Pseudomonas_E_iridis_S13_bc10__testmultiplegenomes.RAST.CDS.2012 or Pseudomonas_E_iridis_S13_bc10__testmultiplegenomes.RAST.CDS.3453.
- H2O + Gly-Leu <=> Glycine + L-Leucine in the cytosol_0. Gly-Leu aminopeptidase (EC 3.4.11.2), encoded by (Pseudomonas_E_iridis_S13_bc10__testmultiplegenomes.RAST.CDS.3339 or Pseudomonas_E_iridis_S13_bc10__testmultiplegenomes.RAST.CDS.1126) or Pseudomonas_E_iridis_S13_bc10__testmultiplegenomes.RAST.CDS.2012 or Pseudomonas_E_iridis_S13_bc10__testmultiplegenomes.RAST.CDS.3453.
- H2O + gly-asn-L <=> Glycine + L-Asparagine in the cytosol_0. methionyl aminopeptidase, encoded by (Pseudomonas_E_iridis_S13_bc10__testmultiplegenomes.RAST.CDS.3339 or Pseudomonas_E_iridis_S13_bc10__testmultiplegenomes.RAST.CDS.1126) or Pseudomonas_E_iridis_S13_bc10__testmultiplegenomes.RAST.CDS.2012 or Pseudomonas_E_iridis_S13_bc10__testmultiplegenomes.RAST.CDS.3453.
- O2 + L-Phenylalanine + Tetrahydrobiopterin => L-Tyrosine + 4a-Hydroxytetrahydrobiopterin in the cytosol_0. L phenylalanine tetrahydrobiopterin oxygen oxidoreductase4 hydroxylating (EC 1.14.16.1), encoded by Pseudomonas_E_iridis_S13_bc10__testmultiplegenomes.RAST.CDS.2953.
- 4a-Hydroxytetrahydrobiopterin <=> H2O + Dihydrobiopterin in the cytosol_0. 4a-hydroxytetrahydrobiopterin hydro-lyase (EC 4.2.1.96), encoded by Pseudomonas_E_iridis_S13_bc10__testmultiplegenomes.RAST.CDS.2954.
- H2O + ATP + GTP + Sulfate => Phosphate + PPi + GDP + H+ + APS in the cytosol_0. Sulfate adenyltransferase, encoded by Pseudomonas_E_iridis_S13_bc10__testmultiplegenomes.RAST.CDS.3576 and Pseudomonas_E_iridis_S13_bc10__testmultiplegenomes.RAST.CDS.3577.
- 12-methyl-3-hydroxy-tetra-decanoyl-ACP <=> H2O + 12-methyl-trans-tetra-dec-2-enoyl-ACP in the cytosol_0. 12-methyl-3-hydroxy-tetra-decanoyl-ACP hydro-lyase (EC 4.2.1.0), encoded by Pseudomonas_E_iridis_S13_bc10__testmultiplegenomes.RAST.CDS.274.
- NADH + H+ + 12-methyl-trans-tetra-dec-2-enoyl-ACP => NAD + 12-methyl-tetra-decanoyl-ACP in the cytosol_0. 12-methyl-trans-tetra-dec-2-enoyl-ACP:NAD+ oxidoreductase (A-specific) (EC 1.3.1.0), encoded by Pseudomonas_E_iridis_S13_bc10__testmultiplegenomes.RAST.CDS.2035.
- H2O + Bis(5'-adenosyl) pentaphosphate <=> ATP + ADP in the cytosol_0. P1 P5 bis5 adenosylpentaphosphate nucleotidohydrolase ATP forming (EC 3.6.1.61), encoded by Pseudomonas_E_iridis_S13_bc10__testmultiplegenomes.RAST.CDS.5118.
- 8-methyl-3-hydroxy-decanoyl-ACP <=> H2O + 8-methyl-trans-dec-2-enoyl-ACP in the cytosol_0. 8-methyl-3-hydroxy-decanoyl-ACP hydro-lyase (EC 4.2.1.0), encoded by Pseudomonas_E_iridis_S13_bc10__testmultiplegenomes.RAST.CDS.274.
- NADH + H+ + 8-methyl-trans-dec-2-enoyl-ACP => NAD + 8-methyl-decanoyl-ACP in the cytosol_0. 8-methyl-trans-dec-2-enoyl-ACP:NAD+ oxidoreductase (A-specific) (EC 1.3.1.0), encoded by Pseudomonas_E_iridis_S13_bc10__testmultiplegenomes.RAST.CDS.2035.
- S-Adenosyl-L-methionine + Tetrahydropteroyltri-L-glutamate => S-Adenosyl-homocysteine + H+ + 5-Methyltetrahydropteroyltri-L-glutamate in the cytosol_0. Methyltransferase (EC 2.1.1.-), encoded by Pseudomonas_E_iridis_S13_bc10__testmultiplegenomes.RAST.CDS.5745.
- ATP + 1,2-Diacyl-sn-glycerol ditetradec-7-enoyl => ADP + 1,2-ditetradec-7-enoyl-sn-glycerol 3-phosphate in the cytosol_0. diacylglycerol kinase (n-C14:1) (EC 2.7.1.107), encoded by Pseudomonas_E_iridis_S13_bc10__testmultiplegenomes.RAST.CDS.3251.
- CTP + 1,2-ditetradec-7-enoyl-sn-glycerol 3-phosphate => PPi + H+ + CDP-1,2-ditetradec-7-enoylglycerol in the cytosol_0. CDP-diacylglycerol synthetase (n-C14:1) (EC 2.7.7.41), encoded by Pseudomonas_E_iridis_S13_bc10__testmultiplegenomes.RAST.CDS.3332.
- ATP + 1,2-Dianteisoheptadecanoyl-sn-glycerol <=> ADP + 1,2-dianteisoheptadecanoyl-sn-glycerol 3-phosphate in the cytosol_0. anteisoheptadecanoyl-Diacylglycerol kinase (EC 2.7.1.107), encoded by Pseudomonas_E_iridis_S13_bc10__testmultiplegenomes.RAST.CDS.3251.
- CTP + 1,2-dianteisoheptadecanoyl-sn-glycerol 3-phosphate => PPi + H+ + CDP-1,2-dianteisoheptadecanoylglycerol in the cytosol_0. anteisoheptadecanoyl-phosphatidate cytidylyltransferase (EC 2.7.7.41), encoded by Pseudomonas_E_iridis_S13_bc10__testmultiplegenomes.RAST.CDS.3332.
- 5-methyl-3-hydroxy-hexanoyl-ACP <=> H2O + 5-methyl-trans-hex-2-enoyl-ACP in the cytosol_0. 5-methyl-3-hydroxy-hexanoyl-ACP hydro-lyase (EC 4.2.1.0), encoded by Pseudomonas_E_iridis_S13_bc10__testmultiplegenomes.RAST.CDS.3325 or Pseudomonas_E_iridis_S13_bc10__testmultiplegenomes.RAST.CDS.274.
- NADH + H+ + 5-methyl-trans-hex-2-enoyl-ACP => NAD + 5-methyl-hexanoyl-ACP in the cytosol_0. 5-methyl-trans-hex-2-enoyl-ACP:NAD+ oxidoreductase (A-specific) (EC 1.3.1.0), encoded by Pseudomonas_E_iridis_S13_bc10__testmultiplegenomes.RAST.CDS.2035.
- O2 + FMNH2 + Sulfoacetate => H2O + Glyoxalate + FMN + H+ + Sulfite in the cytosol_0. FMNH2-dependent monooxygenase (sulfoacetate), encoded by Pseudomonas_E_iridis_S13_bc10__testmultiplegenomes.RAST.CDS.4824.
- H2O + D-O-Phosphoserine => Phosphate + D-Serine in the cytosol_0. D-O-Phosphoserine phosphohydrolase (EC 3.1.3.3), encoded by Pseudomonas_E_iridis_S13_bc10__testmultiplegenomes.RAST.CDS.1230.
- 7-methyl-3-hydroxy-octanoyl-ACP <=> H2O + 7-methyl-trans-oct-2-enoyl-ACP in the cytosol_0. 7-methyl-3-hydroxy-octanoyl-ACP hydro-lyase (EC 4.2.1.0), encoded by Pseudomonas_E_iridis_S13_bc10__testmultiplegenomes.RAST.CDS.3325 or Pseudomonas_E_iridis_S13_bc10__testmultiplegenomes.RAST.CDS.274.
- NADH + H+ + 7-methyl-trans-oct-2-enoyl-ACP => NAD + 7-methyl-octanoyl-ACP in the cytosol_0. 7-methyl-trans-oct-2-enoyl-ACP:NAD+ oxidoreductase (A-specific) (EC 1.3.1.0), encoded by Pseudomonas_E_iridis_S13_bc10__testmultiplegenomes.RAST.CDS.2035.
- H2O + ATP + Selenomethionine => Phosphate + PPi + H+ + Se-Adenosylselenomethionine in the cytosol_0. ATP L selenomethione S adenosyltransferase (EC 2.5.1.6), encoded by Pseudomonas_E_iridis_S13_bc10__testmultiplegenomes.RAST.CDS.4970.
- O2 + L-Malate => H2O2 + Oxaloacetate in the cytosol_0. (S)-Malate:oxygen oxidoreductase (EC 1.1.3.3), encoded by Pseudomonas_E_iridis_S13_bc10__testmultiplegenomes.RAST.CDS.5554 or Pseudomonas_E_iridis_S13_bc10__testmultiplegenomes.RAST.CDS.957.
- NAD + TTP => NADP + H+ + dTDP in the cytosol_0. NAD kinase (dTTP) (EC 2.7.1.23), encoded by Pseudomonas_E_iridis_S13_bc10__testmultiplegenomes.RAST.CDS.2017.
- 24 UDP-N-acetylglucosamine + Palmitoyllipoteichoic acid (n=24), linked, unsubstituted <=> 24 UDP + Palmitoyllipoteichoic acid (n=24), linked, N-acetyl-D-glucosamine in the cytosol_0. palmitoyl-lipoteichoic acid synthesis (n=24), linked, N-acetylglucosamine substituted (EC 2.7.8.-), encoded by Pseudomonas_E_iridis_S13_bc10__testmultiplegenomes.RAST.CDS.431.
- H2O + gly-pro-L => Glycine + L-Proline in the cytosol_0. methionyl aminopeptidase, encoded by (Pseudomonas_E_iridis_S13_bc10__testmultiplegenomes.RAST.CDS.1126 or Pseudomonas_E_iridis_S13_bc10__testmultiplegenomes.RAST.CDS.3339) or Pseudomonas_E_iridis_S13_bc10__testmultiplegenomes.RAST.CDS.2012 or Pseudomonas_E_iridis_S13_bc10__testmultiplegenomes.RAST.CDS.3453.
- L-Proline + Ubiquinone-8 => H+ + 1-Pyrroline-5-carboxylate + Ubiquinol-8 in the cytosol_0. proline oxidase (EC 1.5.1.2), encoded by Pseudomonas_E_iridis_S13_bc10__testmultiplegenomes.RAST.CDS.4021.
- ATP + CoA + fa4 => PPi + AMP + fa4coa in the cytosol_0. FACOAL150(anteiso) (EC 6.2.1.3), encoded by Pseudomonas_E_iridis_S13_bc10__testmultiplegenomes.RAST.CDS.281 or Pseudomonas_E_iridis_S13_bc10__testmultiplegenomes.RAST.CDS.139 or Pseudomonas_E_iridis_S13_bc10__testmultiplegenomes.RAST.CDS.1036 or Pseudomonas_E_iridis_S13_bc10__testmultiplegenomes.RAST.CDS.1607 or Pseudomonas_E_iridis_S13_bc10__testmultiplegenomes.RAST.CDS.138.
- (R)-3-Hydroxyacyl-[acyl-carrier protein] <=> H2O + But-2-enoyl-[acyl-carrier protein] in the cytosol_0. 3-hydroxyacyl-[acyl-carrier-protein] dehydratase (n-C4:0) (EC 4.2.1.58), encoded by Pseudomonas_E_iridis_S13_bc10__testmultiplegenomes.RAST.CDS.274.
- ATP + 1,2-Diisopentadecanoyl-sn-glycerol <=> ADP + 1,2-diisopentadecanoyl-sn-glycerol 3-phosphate in the cytosol_0. isopentadecanoyl-Diacylglycerol kinase (EC 2.7.1.107), encoded by Pseudomonas_E_iridis_S13_bc10__testmultiplegenomes.RAST.CDS.3251.
- CTP + 1,2-diisopentadecanoyl-sn-glycerol 3-phosphate => PPi + H+ + CDP-1,2-diisopentadecanoylglycerol in the cytosol_0. isopentadecanoyl-phosphatidate cytidylyltransferase (EC 2.7.7.41), encoded by Pseudomonas_E_iridis_S13_bc10__testmultiplegenomes.RAST.CDS.3332.
- ATP + heptosyl-heptosyl-kdo2-lipidA => ADP + 4 H+ + phospho-heptosyl-heptosyl-kdo2-lipidA in the cytosol_0. LPS heptose kinase I (LPS core synthesis), encoded by Pseudomonas_E_iridis_S13_bc10__testmultiplegenomes.RAST.CDS.3998.
- ADP-L-glycero-D-manno-heptose + phospho-heptosyl-heptosyl-kdo2-lipidA => heptosyl-phospho-heptosyl-heptosyl-kdo2-lipidA + ADP in the cytosol_0. heptosyltransferase III (LPS core synthesis), encoded by unknown gene.
- heptosyl-phospho-heptosyl-heptosyl-kdo2-lipidA + ATP => phospho-heptosyl-phospho-heptosyl-heptosyl-kdo2-lipidA + ADP + H+ in the cytosol_0. LPS heptose kinase II (LPS core synthesis), encoded by unknown gene.
- phospho-heptosyl-phospho-heptosyl-heptosyl-kdo2-lipidA + CMP-KDO => H+ + kdo-phospho-heptosyl-phospho-heptosyl-heptosyl-kdo2-lipidA + CMP in the cytosol_0. 3-deoxy-D-manno-octulosonic acid transferase III (LPS core biosynthesis), encoded by unknown gene.
- kdo-phospho-heptosyl-phospho-heptosyl-heptosyl-kdo2-lipidA + 4 H+ + dTDP-rhamnose => dTDP + inner core oligosaccharide lipid A in the cytosol_0. rhamnosyltransferase I (LPS core biosynthesis), encoded by unknown gene.
- inner core oligosaccharide lipid A + UDP-glucose => UDP + 4 H+ + glucosyl-inner core oligosaccharide lipid A in the cytosol_0. glucosyltransferase I (LPS core synthesis), encoded by unknown gene.
- glucosyl-inner core oligosaccharide lipid A + UDP-glucose => UDP + galactosyl-glucosyl-inner core oligosaccharide lipid A in the cytosol_0. galactosyltransferase I (LPS core synthesis), encoded by unknown gene.
- UDP-glucose + galactosyl-glucosyl-inner core oligosaccharide lipid A => UDP + glucosyl-galactosyl-glucosyl-inner core oligosaccharide lipid A in the cytosol_0. glucosyltransferase II (LPS core synthesis), encoded by unknown gene.
- UDP-glucose + glucosyl-galactosyl-glucosyl-inner core oligosaccharide lipid A => UDP + glucosyl-glucosyl-galactosyl-glucosyl-inner core oligosaccharide lipid A in the cytosol_0. glucosyltransferase III (LPS core synthesis), encoded by unknown gene.
- glucosyl-glucosyl-galactosyl-glucosyl-inner core oligosaccharide lipid A + ADP-L-glycero-D-manno-heptose => ADP + core oligosaccharide lipid A in the cytosol_0. heptosyltransferase IV (LPS core synthesis), encoded by unknown gene.
- 24 UDP-N-acetylglucosamine + Anteisopentadecanoyllipoteichoic acid (n=24), linked, unsubstituted <=> 24 UDP + Anteisopentadecanoyllipoteichoic acid (n=24), linked, N-acetyl-D-glucosamine in the cytosol_0. anteisopentadecanoyl-lipoteichoic acid synthesis (n=24), linked, N-acetylglucosamine substituted (EC 2.7.8.-), encoded by Pseudomonas_E_iridis_S13_bc10__testmultiplegenomes.RAST.CDS.431.
- ATP + 1,2-Diacyl-sn-glycerol dihexadecanoyl => ADP + 1,2-dihexadecanoyl-sn-glycerol 3-phosphate in the cytosol_0. diacylglycerol kinase (n-C16:0) (EC 2.7.1.107), encoded by Pseudomonas_E_iridis_S13_bc10__testmultiplegenomes.RAST.CDS.3251.
- CTP + 1,2-dihexadecanoyl-sn-glycerol 3-phosphate => PPi + H+ + CDP-1,2-dihexadecanoylglycerol in the cytosol_0. CDP-diacylglycerol synthetase (n-C16:0) (EC 2.7.7.41), encoded by Pseudomonas_E_iridis_S13_bc10__testmultiplegenomes.RAST.CDS.3332.
- NADH + H+ + 14-methyl-trans-pentadec-2-enoyl-ACP => NAD + 14-methyl-pentadecanoyl-ACP in the cytosol_0. 14-methyl-trans-pentadec-2-enoyl-ACP:NAD+ oxidoreductase (A-specific) (EC 1.3.1.0), encoded by Pseudomonas_E_iridis_S13_bc10__testmultiplegenomes.RAST.CDS.2035.
- ATP + NH3 + Undecaprenyl-diphospho-N-acetylmuramoyl-(N-acetylglucosamine)-L-alanyl-D-glutamyl-L-lysyl-D-alanyl-D-alanine => ADP + Phosphate + H+ + Undecaprenyl-diphospho-N-acetylmuramoyl-(N-acetylglucosamine)-L-alanyl-D-glutaminyl-L-lysyl-D-alanyl-D-alanine in the cytosol_0. Undecaprenyl-diphospho-N-acetylmuramoyl-(N-acetylglucosamine)- (EC 6.3.1.2), encoded by Pseudomonas_E_iridis_S13_bc10__testmultiplegenomes.RAST.CDS.4134.